A KEGG organism pathway
Organism: Klebsiella variicola At-22 (Prokaryotes > Bacteria > Enterobacteria > Klebsiella) (part 10 of 11)
Genes are placed on KEGG's reference pathway by orthology. The organism may not use every step.

[Further reactions]
N-Methylputrescine <=> 1-Methylpyrrolinium. N-Methylputrescine + Oxygen + H+ <=> 1-Methylpyrrolinium + Hydrogen peroxide + Ammonia (R04027, EC 1.4.3.21). Catalysed by primary-amine oxidase: Kvar_2900.
Putrescine <=> N-Acetylputrescine. Acetyl-CoA + Putrescine <=> CoA + N-Acetylputrescine (R01154, EC 2.3.1.57). Catalysed by diamine N-acetyltransferase: Kvar_2774.
Putrescine <=> 4-Aminobutyraldehyde. Putrescine + 2-Oxoglutarate <=> 4-Aminobutyraldehyde + L-Glutamate (R01155, EC 2.6.1.82). Catalysed by putrescine aminotransferase: Kvar_0599.
L-Adrenaline <=> L-Metanephrine. S-Adenosyl-L-methionine + L-Adrenaline <=> S-Adenosyl-L-homocysteine + L-Metanephrine (R02920, EC 2.1.1.6). Catalysed by catechol O-methyltransferase: Kvar_2880.
3,4-Dihydroxymandelaldehyde <=> 3,4-Dihydroxyphenylethyleneglycol. 3,4-Dihydroxyphenylethyleneglycol + NAD+ <=> 3,4-Dihydroxymandelaldehyde + NADH + H+ (R04880, EC 1.1.1.1). Catalysed by S-(hydroxymethyl)glutathione dehydrogenase / alcohol dehydrogenase: Kvar_2351; acetaldehyde dehydrogenase / alcohol dehydrogenase: Kvar_1983; alcohol dehydrogenase, propanol-preferring: Kvar_2451; alcohol dehydrogenase: Kvar_5012.
3,4-Dihydroxyphenylethyleneglycol <=> 3-Methoxy-4-hydroxyphenylethyleneglycol. S-Adenosyl-L-methionine + 3,4-Dihydroxyphenylethyleneglycol <=> S-Adenosyl-L-homocysteine + 3-Methoxy-4-hydroxyphenylethyleneglycol (R04881, EC 2.1.1.6). Catalysed by catechol O-methyltransferase: Kvar_2880.
3,4-Dihydroxymandelate <=> 3-Methoxy-4-hydroxymandelate. S-Adenosyl-L-methionine + 3,4-Dihydroxymandelate <=> S-Adenosyl-L-homocysteine + 3-Methoxy-4-hydroxymandelate (R04887, EC 2.1.1.6). Catalysed by catechol O-methyltransferase: Kvar_2880.
L-Noradrenaline <=> L-Normetanephrine. S-Adenosyl-L-methionine + L-Noradrenaline <=> S-Adenosyl-L-homocysteine + L-Normetanephrine (R02534, EC 2.1.1.6). Catalysed by catechol O-methyltransferase: Kvar_2880.
Creatinine <=> Creatine. Creatinine + H2O <=> Creatine (R01884, EC 3.5.2.10). Catalysed by creatinine amidohydrolase: Kvar_2239.
Creatinine <=> N-Methylhydantoin. Creatinine + H2O <=> N-Methylhydantoin + Ammonia (R02922, EC 3.5.4.21). Catalysed by cytosine/creatinine deaminase: Kvar_0350, Kvar_2241, Kvar_3736.
L-Glutamate 5-semialdehyde <=> L-Glutamate. L-Glutamate 5-semialdehyde + NAD+ + H2O <=> L-Glutamate + NADH + H+ (R00245, EC 1.2.1.88). Catalysed by RHH-type transcriptional regulator, proline utilization regulon repressor / proline dehydrogenase / delta 1-pyrroline-5-carboxylate dehydrogenase: Kvar_3338.
3'-Phosphoadenylyl sulfate <=> Adenylyl sulfate. 3'-Phosphoadenylyl sulfate + H2O <=> Adenylyl sulfate + Orthophosphate (R00508, EC 3.1.3.7). Catalysed by 3'(2'), 5'-bisphosphate nucleotidase: Kvar_4647.
Parapyruvate <=> Pyruvate. Parapyruvate <=> 2 Pyruvate (R00008, EC 4.1.3.17). Catalysed by 4-hydroxy-4-methyl-2-oxoglutarate aldolase: Kvar_0051.
D-Tagatose <=> D-Tagatose 6-phosphate. ATP + D-Tagatose <=> ADP + D-Tagatose 6-phosphate (R02927, EC 2.7.1.101). Catalysed by tagatose kinase: Kvar_0556.
Galactitol <=> Galactitol 1-phosphate. Galactitol + Protein N(pi)-phospho-L-histidine <=> Galactitol 1-phosphate + Protein histidine (R05570, EC 2.7.1.200). Catalysed by galactitol PTS system EIIA component: Kvar_0549; galactitol PTS system EIIB component: Kvar_0548; galactitol PTS system EIIC component: Kvar_0547.
Galactitol 1-phosphate <=> D-Tagatose 6-phosphate. Galactitol 1-phosphate + NAD+ <=> D-Tagatose 6-phosphate + NADH + H+ (R05571, EC 1.1.1.251). Catalysed by galactitol-1-phosphate 5-dehydrogenase: Kvar_0546.
D-Galactose <=> D-Tagatose (R13545, EC 5.3.1.4). Catalysed by L-arabinose isomerase: Kvar_4322.
Lactose <=> alpha-D-Glucose + D-Galactose. Lactose + H2O <=> alpha-D-Glucose + D-Galactose (R01678, EC 3.2.1.23). Catalysed by beta-galactosidase: Kvar_2732.
Raffinose <=> Sucrose. Raffinose + H2O <=> D-Galactose + Sucrose (R01103, EC 3.2.1.22). Catalysed by alpha-galactosidase: Kvar_4741; alpha-galactosidase: Kvar_5018.
Raffinose <=> Melibiose. Raffinose + H2O <=> Melibiose + D-Fructose (R02410, EC 3.2.1.26). Catalysed by beta-fructofuranosidase: Kvar_0809, Kvar_3864.
Melibiose <=> D-Glucose. Melibiose + H2O <=> D-Galactose + D-Glucose (R01101, EC 3.2.1.22). Catalysed by alpha-galactosidase: Kvar_4741; alpha-galactosidase: Kvar_5018.
Stachyose <=> D-Gal alpha 1->6D-Gal alpha 1->6D-Glucose. Stachyose + H2O <=> D-Gal alpha 1->6D-Gal alpha 1->6D-Glucose + D-Fructose (R03635, EC 3.2.1.26). Catalysed by beta-fructofuranosidase: Kvar_0809, Kvar_3864.
D-Gal alpha 1->6D-Gal alpha 1->6D-Glucose <=> D-Galactose. D-Gal alpha 1->6D-Gal alpha 1->6D-Glucose + H2O <=> D-Galactose + Melibiose (R05549, EC 3.2.1.22). Catalysed by alpha-galactosidase: Kvar_4741; alpha-galactosidase: Kvar_5018.
Raffinose <=> Stachyose. Stachyose + H2O <=> Raffinose + D-Galactose (R03634, EC 3.2.1.22). Catalysed by alpha-galactosidase: Kvar_4741; alpha-galactosidase: Kvar_5018.
sn-Glycerol 3-phosphate <=> Glycerone phosphate. sn-Glycerol 3-phosphate + NAD+ <=> Glycerone phosphate + NADH + H+ (R00842, EC 1.1.1.94). Catalysed by glycerol-3-phosphate dehydrogenase (NAD(P)+): Kvar_0149.
sn-Glycerol 3-phosphate <=> Glycerone phosphate. sn-Glycerol 3-phosphate + NADP+ <=> Glycerone phosphate + NADPH + H+ (R00844, EC 1.1.1.94). Catalysed by glycerol-3-phosphate dehydrogenase (NAD(P)+): Kvar_0149.
sn-Glycerol 3-phosphate <=> Glycerol. ATP + Glycerol <=> ADP + sn-Glycerol 3-phosphate (R00847, EC 2.7.1.30). Catalysed by glycerol kinase: Kvar_0090, Kvar_2254, Kvar_3771.
sn-Glycerol 3-phosphate <=> Glycerone phosphate. sn-Glycerol 3-phosphate + FAD <=> Glycerone phosphate + FADH2 (R00848, EC 1.1.5.3). Catalysed by glycerol-3-phosphate dehydrogenase: Kvar_0309, Kvar_1406, Kvar_2249; glycerol-3-phosphate dehydrogenase subunit B: Kvar_1405; glycerol-3-phosphate dehydrogenase subunit C: Kvar_1404.
sn-Glycerol 3-phosphate <=> 1-Acyl-sn-glycerol 3-phosphate. Acyl phosphate + sn-Glycerol 3-phosphate <=> 1-Acyl-sn-glycerol 3-phosphate + Orthophosphate (R12241, EC 2.3.1.275). Catalysed by acyl phosphate:glycerol-3-phosphate acyltransferase: Kvar_0632.
1-Organyl-2-lyso-sn-glycero-3-phosphocholine <=> 1-Radyl-2-acyl-sn-glycero-3-phosphocholine. 1-Radyl-2-acyl-sn-glycero-3-phosphocholine + H2O <=> 1-Organyl-2-lyso-sn-glycero-3-phosphocholine + Carboxylate (R07387, EC 3.1.1.4). Catalysed by phospholipase A1/A2: Kvar_4916.
1,2-Diacyl-sn-glycerol <=> Phosphatidate. ATP + 1,2-Diacyl-sn-glycerol <=> ADP + Phosphatidate (R02240, EC 2.7.1.107). Catalysed by diacylglycerol kinase (ATP): Kvar_4818.
N-Acetyl-D-glucosamine 6-phosphate <=> D-Glucosamine 6-phosphate. N-Acetyl-D-glucosamine 6-phosphate + H2O <=> D-Glucosamine 6-phosphate + Acetate (R02059, EC 3.5.1.25). Catalysed by N-acetylglucosamine-6-phosphate deacetylase: Kvar_3675.
N-Acetyl-D-glucosamine 6-phosphate <=> N-Acetyl-D-mannosamine 6-phosphate (R02087, EC 5.1.3.9). Catalysed by N-acylglucosamine-6-phosphate 2-epimerase: Kvar_0473.
N-Acetyl-D-glucosamine 6-phosphate <=> N-Acetylmuramic acid 6-phosphate. (R)-Lactate + N-Acetyl-D-glucosamine 6-phosphate <=> N-Acetylmuramic acid 6-phosphate + H2O (R08555, EC 4.2.1.126). Catalysed by N-acetylmuramic acid 6-phosphate etherase: Kvar_0057, Kvar_2806.
3-(Methylthio)propanoate <=> 1,2-Dihydroxy-5-(methylthio)pent-1-en-3-one. 1,2-Dihydroxy-5-(methylthio)pent-1-en-3-one + Oxygen <=> 3-(Methylthio)propanoate + Formate + CO (R07363, EC 1.13.11.53). Catalysed by 1,2-dihydroxy-3-keto-5-methylthiopentene dioxygenase: Kvar_3724.
Ethylene glycol <=> Glycolaldehyde. Ethylene glycol + NAD+ <=> Glycolaldehyde + NADH + H+ (R01781, EC 1.1.1.77). Catalysed by lactaldehyde reductase: Kvar_0903.
Phytic acid <=> Inositol 1,2,3,5,6-pentakisphosphate. Phytic acid + H2O <=> Inositol 1,2,3,5,6-pentakisphosphate + Orthophosphate (R03372, EC 3.1.3.26). Catalysed by 4-phytase / acid phosphatase: Kvar_3740.
Lactosylceramide <=> Globotriaosylceramide. H2O + Globotriaosylceramide <=> D-Galactose + Lactosylceramide (R05961, EC 3.2.1.22). Catalysed by alpha-galactosidase: Kvar_4741; alpha-galactosidase: Kvar_5018.
4-(4-Deoxy-alpha-D-gluc-4-enuronosyl)-D-galacturonate <=> 5-Dehydro-4-deoxy-D-glucuronate. 4-(4-Deoxy-alpha-D-gluc-4-enuronosyl)-D-galacturonate <=> 2 5-Dehydro-4-deoxy-D-glucuronate (R04382, EC 4.2.2.6). Catalysed by oligogalacturonide lyase: Kvar_0804.
Digalacturonate <=> 4-Deoxy-L-threo-hex-4-enopyranuronate. Digalacturonate <=> 4-Deoxy-L-threo-hex-4-enopyranuronate + D-Galacturonate (R13198, EC 4.2.2.6). Catalysed by oligogalacturonide lyase: Kvar_0804.
4-Deoxy-L-threo-hex-4-enopyranuronate <=> 5-Dehydro-4-deoxy-D-glucuronate (R13196, EC 4.2.99.25). Catalysed by unsaturated pyranuronate lyase: Kvar_0815.
Ethanolamine <=> Acetaldehyde. Ethanolamine <=> Acetaldehyde + Ammonia (R00749, EC 4.3.1.7). Catalysed by ethanolamine ammonia-lyase large subunit: Kvar_1271, Kvar_4075; ethanolamine ammonia-lyase small subunit: Kvar_1272, Kvar_4076; ethanolamine utilization protein EutA: Kvar_1270.
CDP-diacylglycerol <=> Phosphatidylglycerophosphate. CDP-diacylglycerol + sn-Glycerol 3-phosphate <=> CMP + Phosphatidylglycerophosphate (R01801, EC 2.7.8.5). Catalysed by CDP-diacylglycerol---glycerol-3-phosphate 3-phosphatidyltransferase: Kvar_1697.
Phosphatidylglycerophosphate <=> Phosphatidylglycerol. Phosphatidylglycerophosphate + H2O <=> Phosphatidylglycerol + Orthophosphate (R02029, EC 3.1.3.27). Catalysed by phosphatidylglycerophosphatase A: Kvar_4011; phosphatidylglycerophosphatase B: Kvar_3039.
Cardiolipin <=> Phosphatidylglycerol. 2 Phosphatidylglycerol <=> Cardiolipin + Glycerol (R07390, EC 2.7.8.-). Catalysed by cardiolipin synthase A/B: Kvar_1992, Kvar_3564.
D-Glucose 6-phosphate <=> D-Glucose. ATP + D-Glucose <=> ADP + D-Glucose 6-phosphate (R00299, EC 2.7.1.2). Catalysed by glucokinase: Kvar_1312.
D-Glucose 6-phosphate <=> D-Fructose 6-phosphate (R00771, EC 5.3.1.9). Catalysed by glucose-6-phosphate isomerase: Kvar_4831.
Lactosylceramide <=> Glucosylceramide. Lactosylceramide + H2O <=> Glucosylceramide + D-Galactose (R03355, EC 3.2.1.23). Catalysed by beta-galactosidase: Kvar_2732.
Glutathione <=> Cys-Gly. Glutathione + H2O <=> Cys-Gly + L-Glutamate (R00494, EC 3.4.19.13). Catalysed by gamma-glutamyltranspeptidase / glutathione hydrolase: Kvar_0293.
Cys-Gly <=> Glycine + L-Cysteine. Cys-Gly + H2O <=> L-Cysteine + Glycine (R00899, EC 3.4.11.1, 3.4.11.2, 3.4.11.23, 3.4.13.-). Catalysed by leucyl aminopeptidase: Kvar_4589; aminopeptidase N: Kvar_3417; dipeptidase D: Kvar_4138; PepB aminopeptidase: Kvar_1204.
Glutathione <=> (5-L-Glutamyl)-L-amino acid. Glutathione + L-Amino acid <=> Cys-Gly + (5-L-Glutamyl)-L-amino acid (R01262, EC 2.3.2.2). Catalysed by gamma-glutamyltranspeptidase / glutathione hydrolase: Kvar_0293.
Glutathione <=> R-S-Glutathione. RX + Glutathione <=> Halide + R-S-Glutathione (R03522, EC 2.5.1.18). Catalysed by glutathione S-transferase: Kvar_0234, Kvar_1363, Kvar_2330, Kvar_2533, Kvar_3507, Kvar_4126, Kvar_4782.
R-S-Glutathione <=> R-S-Cysteinylglycine. R-S-Glutathione + H2O <=> R-S-Cysteinylglycine + L-Glutamate (R03916, EC 2.3.2.2). Catalysed by gamma-glutamyltranspeptidase / glutathione hydrolase: Kvar_0293.
R-S-Cysteinylglycine <=> S-Substituted L-cysteine. R-S-Cysteinylglycine + H2O <=> S-Substituted L-cysteine + Glycine (R04951, EC 3.4.11.1, 3.4.11.2, 3.4.11.23, 3.4.13.-). Catalysed by leucyl aminopeptidase: Kvar_4589; aminopeptidase N: Kvar_3417; dipeptidase D: Kvar_4138; PepB aminopeptidase: Kvar_1204.
Glutathione disulfide <=> Glutathione. 2 Glutathione + NADP+ <=> Glutathione disulfide + NADPH + H+ (R00115, EC 1.8.1.7). Catalysed by glutathione reductase (NADPH): Kvar_0235.
Glutathione <=> 5-Oxoproline + Cys-Gly. Glutathione <=> Cys-Gly + 5-Oxoproline (R11861, EC 4.3.2.7). Catalysed by glutathione-specific gamma-glutamylcyclotransferase: Kvar_1955.
Glutathione disulfide <=> Glutathione. Hydrogen peroxide + 2 Glutathione <=> Glutathione disulfide + 2 H2O (R00274, EC 1.11.1.9). Catalysed by glutathione peroxidase: Kvar_2024, Kvar_3124.
L-Fucose <=> L-Fuculose (R03163, EC 5.3.1.25, 5.3.1.3). Catalysed by L-fucose/D-arabinose isomerase: Kvar_0900.
L-Fuculose <=> L-Fuculose 1-phosphate. ATP + L-Fuculose <=> ADP + L-Fuculose 1-phosphate (R03241, EC 2.7.1.51). Catalysed by L-fuculokinase: Kvar_0899.
L-Fuculose 1-phosphate <=> Glycerone phosphate. L-Fuculose 1-phosphate <=> Glycerone phosphate + (S)-Lactaldehyde (R02262, EC 4.1.2.17). Catalysed by L-fuculose-phosphate aldolase: Kvar_0902.
Nitroalkane <=> Nitrite. Ethylnitronate + Oxygen + Reduced FMN <=> Acetaldehyde + Nitrite + FMN + H2O (R00025, EC 1.13.12.16). Catalysed by nitronate monooxygenase: Kvar_2678.
(R)-Malate <=> Pyruvate. (R)-Malate + NAD+ <=> Pyruvate + CO2 + NADH + H+ (R00215, EC 1.1.1.83). Catalysed by tartrate dehydrogenase/decarboxylase / D-malate dehydrogenase: Kvar_3059, Kvar_3364.
(R,R)-Tartaric acid <=> Oxaloacetate. (R,R)-Tartaric acid <=> Oxaloacetate + H2O (R00339, EC 4.2.1.32). Catalysed by L(+)-tartrate dehydratase alpha subunit: Kvar_0459; L(+)-tartrate dehydratase beta subunit: Kvar_0460.
4-Carboxy-4-hydroxy-2-oxoadipate <=> Oxaloacetate. 4-Carboxy-4-hydroxy-2-oxoadipate <=> Oxaloacetate + Pyruvate (R00350, EC 4.1.3.17). Catalysed by 4-hydroxy-4-methyl-2-oxoglutarate aldolase: Kvar_0051.
4-Hydroxy-2-oxoglutarate <=> Glyoxylate. 4-Hydroxy-2-oxoglutarate <=> Pyruvate + Glyoxylate (R00470, EC 4.1.3.42). Catalysed by 2-dehydro-3-deoxyphosphogluconate aldolase / (4S)-4-hydroxy-2-oxoglutarate aldolase: Kvar_1744.
L-Asparagine <=> L-Aspartate. ATP + L-Aspartate + Ammonia <=> AMP + Diphosphate + L-Asparagine (R00483, EC 6.3.1.1). Catalysed by aspartate--ammonia ligase: Kvar_5070.
L-Asparagine <=> L-Aspartate. L-Asparagine + H2O <=> L-Aspartate + Ammonia (R00485, EC 3.5.1.1). Catalysed by L-asparaginase: Kvar_3111, Kvar_3192; L-asparaginase / beta-aspartyl-peptidase: Kvar_3517.
L-Asparagine <=> L-Aspartate. ATP + L-Aspartate + L-Glutamine + H2O <=> AMP + Diphosphate + L-Asparagine + L-Glutamate (R00578, EC 6.3.5.4). Catalysed by asparagine synthase (glutamine-hydrolysing): Kvar_3678.
ITP <=> IDP. ITP + H2O <=> IDP + Orthophosphate (R00719, EC 3.6.1.73). Catalysed by inosine/xanthosine triphosphatase: Kvar_4402.
ITP <=> IMP. ITP + H2O <=> IMP + Diphosphate (R00720, EC 3.6.1.66). Catalysed by XTP/dITP diphosphohydrolase: Kvar_0693; nucleoside triphosphate diphosphatase: Kvar_0930.
ITP <=> IDP. ATP + IDP <=> ADP + ITP (R00722, EC 2.7.4.6). Catalysed by nucleoside-diphosphate kinase: Kvar_1210.
Ethanol <=> Acetaldehyde. Ethanol + NADP+ <=> Acetaldehyde + NADPH + H+ (R00746, EC 1.1.1.2). Catalysed by alcohol/geraniol dehydrogenase (NADP+): Kvar_4571; alcohol dehydrogenase (NADP+): Kvar_0077.
Ethanol <=> Acetaldehyde. Ethanol + NAD+ <=> Acetaldehyde + NADH + H+ (R00754, EC 1.1.1.1). Catalysed by S-(hydroxymethyl)glutathione dehydrogenase / alcohol dehydrogenase: Kvar_2351; alcohol dehydrogenase: Kvar_1268; acetaldehyde dehydrogenase / alcohol dehydrogenase: Kvar_1983; alcohol dehydrogenase, propanol-preferring: Kvar_2451; alcohol dehydrogenase: Kvar_5012.
Maltose 6'-phosphate <=> D-Glucose 6-phosphate. H2O + Maltose 6'-phosphate <=> D-Glucose + D-Glucose 6-phosphate (R00838, EC 3.2.1.122). Catalysed by maltose-6'-phosphate glucosidase: Kvar_0019, Kvar_2640.
Mannitol <=> D-Fructose. Mannitol + NAD+ <=> D-Fructose + NADH + H+ (R00868, EC 1.1.1.11). Catalysed by D-arabinitol 4-dehydrogenase: Kvar_1520.
D-Ribose <=> D-Ribose 5-phosphate. ATP + D-Ribose <=> ADP + D-Ribose 5-phosphate (R01051, EC 2.7.1.15). Catalysed by ribokinase: Kvar_2606, Kvar_5062.
ADP-ribose <=> D-Ribose 5-phosphate. ADP-ribose + H2O <=> AMP + D-Ribose 5-phosphate (R01054, EC 3.6.1.13, 3.6.1.-). Catalysed by ADP-ribose diphosphatase: Kvar_0074, Kvar_0648; ADP compounds hydrolase: Kvar_0333.
Butanal <=> Butanoyl-CoA. Butanal + CoA + NAD+ <=> Butanoyl-CoA + NADH + H+ (R01172, EC 1.2.1.10). Catalysed by acetaldehyde dehydrogenase (acetylating): Kvar_4517; acetaldehyde dehydrogenase / alcohol dehydrogenase: Kvar_1983; acetaldehyde dehydrogenase: Kvar_2157.
2-Oxosuccinamate <=> Oxaloacetate. 2-Oxosuccinamate + H2O <=> Oxaloacetate + Ammonia (R00348, EC 3.5.1.3). Catalysed by omega-amidase: Kvar_4153.
Phenyllactate <=> Phenylpyruvate. Phenyllactate + NAD+ <=> Phenylpyruvate + NADH + H+ (R01370, EC 1.1.1.237). Catalysed by hydroxycarboxylate dehydrogenase B: Kvar_2185.
Phenyllactate <=> Phenylpyruvate. Phenyllactate + NADP+ <=> Phenylpyruvate + NADPH + H+ (R01371, EC 1.1.1.237). Catalysed by hydroxycarboxylate dehydrogenase B: Kvar_2185.
Acyl-[acyl-carrier protein] <=> trans-2,3-Dehydroacyl-[acyl-carrier protein]. Acyl-[acyl-carrier protein] + NADP+ <=> trans-2,3-Dehydroacyl-[acyl-carrier protein] + NADPH + H+ (R01404, EC 1.3.1.10). Catalysed by enoyl-[acyl-carrier protein] reductase I: Kvar_3029.
5-Methylcytosine <=> Thymine. 5-Methylcytosine + H2O <=> Thymine + Ammonia (R01411, EC 3.5.4.1). Catalysed by cytosine/creatinine deaminase: Kvar_0350, Kvar_2241, Kvar_3736.
1,4-beta-D-Xylan <=> D-Xylose. D-Xylose + 1,4-beta-D-Xylan <=> 1,4-beta-D-Xylan + H2O (R01433, EC 3.2.1.37). Catalysed by xylan 1,4-beta-xylosidase: Kvar_0586, Kvar_4556.
D-Xylose <=> D-Xylulose (R01432, EC 5.3.1.5). Catalysed by xylose isomerase: Kvar_0174, Kvar_4554.
Cob(I)alamin <=> Cobamide coenzyme. ATP + Cob(I)alamin <=> Triphosphate + Cobamide coenzyme (R01492, EC 2.5.1.154, 2.5.1.17). Catalysed by ethanolamine utilization cobalamin adenosyltransferase: Kvar_1262; cob(I)alamin adenosyltransferase: Kvar_3048.
Deoxycytidine <=> dCMP. dCMP + H2O <=> Deoxycytidine + Orthophosphate (R01664, EC 3.1.3.5, 3.1.3.89, 3.1.3.-). Catalysed by 5'-nucleotidase: Kvar_3677; 5'/3'-nucleotidase: Kvar_0959; 5'-deoxynucleotidase: Kvar_1372; pyrimidine 5'-nucleotidase: Kvar_4420; 5'-nucleotidase / UDP-sugar diphosphatase: Kvar_3920.
Pyridoxal <=> Pyridoxine. Pyridoxine + NADP+ <=> Pyridoxal + NADPH + H+ (R01708, EC 1.1.1.65). Catalysed by pyridoxine 4-dehydrogenase: Kvar_0798.
Pyridoxal <=> Pyridoxamine. Pyridoxamine + H2O + Oxygen <=> Pyridoxal + Ammonia + Hydrogen peroxide (R01710, EC 1.4.3.5). Catalysed by pyridoxamine 5'-phosphate oxidase: Kvar_2327.
Pyridoxal <=> Pyridoxine. Pyridoxine + Oxygen <=> Pyridoxal + Hydrogen peroxide (R01711, EC 1.4.3.5). Catalysed by pyridoxamine 5'-phosphate oxidase: Kvar_2327.
(R)-S-Lactoylglutathione <=> (R)-Lactate. (R)-S-Lactoylglutathione + H2O <=> Glutathione + (R)-Lactate (R01736, EC 3.1.2.6). Catalysed by hydroxyacylglutathione hydrolase: Kvar_3422, Kvar_4160.
2-Keto-D-gluconic acid <=> D-Gluconic acid. D-Gluconic acid + NADP+ <=> 2-Keto-D-gluconic acid + NADPH + H+ (R01739, EC 1.1.1.215). Catalysed by glyoxylate/hydroxypyruvate/2-ketogluconate reductase: Kvar_0188.
2-Keto-D-gluconic acid <=> D-Gluconic acid. D-Gluconic acid + FAD <=> 2-Keto-D-gluconic acid + FADH2 (R01741, EC 1.1.99.3). Catalysed by gluconate 2-dehydrogenase alpha chain: Kvar_2192; gluconate 2-dehydrogenase gamma chain: Kvar_2191; gluconate 2-dehydrogenase (acceptor) , cytochrome c subunit: Kvar_2193.
O-Acetyl-L-homoserine <=> L-Homoserine. Acetyl-CoA + L-Homoserine <=> CoA + O-Acetyl-L-homoserine (R01776, EC 2.3.1.31). Catalysed by homoserine O-succinyltransferase/O-acetyltransferase: Kvar_4852.
Quinate <=> 3-Dehydroquinate. Quinate + PQQ <=> PQQH2 + 3-Dehydroquinate (R01873, EC 1.1.5.8). Catalysed by quinate dehydrogenase (quinone): Kvar_1995, Kvar_2352.
Glutathionylspermidine <=> Spermidine + Glutathione. ATP + Glutathione + Spermidine <=> ADP + Orthophosphate + Glutathionylspermidine (R01917, EC 6.3.1.8). Catalysed by glutathionylspermidine amidase/synthetase: Kvar_0675.
Glutathionylspermidine <=> Spermidine + Glutathione. Glutathionylspermidine + H2O <=> Glutathione + Spermidine (R01918, EC 3.5.1.78). Catalysed by glutathionylspermidine amidase/synthetase: Kvar_0675.
O-Acetyl-L-homoserine <=> L-Homocysteine. O-Acetyl-L-homoserine + Thiosulfate + Thioredoxin + H+ <=> L-Homocysteine + Sulfite + Thioredoxin disulfide + Acetate (R02026). Catalysed by cystathionine gamma-synthase: Kvar_4985.
Mannitol <=> D-Mannitol 1-phosphate. D-Mannitol 1-phosphate + H2O <=> Mannitol + Orthophosphate (R02167, EC 3.1.3.22). Catalysed by mannitol-1-/sugar-/sorbitol-6-phosphatase: Kvar_1370; mannitol-1-/sugar-/sorbitol-6-/2-deoxyglucose-6-phosphatase: Kvar_1523, Kvar_3073.
D-Mannitol 1-phosphate <=> D-Fructose 6-phosphate. D-Mannitol 1-phosphate + NAD+ <=> D-Fructose 6-phosphate + NADH + H+ (R00758, EC 1.1.1.17). Catalysed by mannitol-1-phosphate 5-dehydrogenase: Kvar_0158.
Propane-1,2-diol <=> (S)-Lactaldehyde. Propane-1,2-diol + NAD+ <=> (S)-Lactaldehyde + NADH + H+ (R02257, EC 1.1.1.77). Catalysed by lactaldehyde reductase: Kvar_0903.
(S)-Lactaldehyde <=> (S)-Lactate. (S)-Lactaldehyde + NAD+ + H2O <=> (S)-Lactate + NADH + H+ (R01446, EC 1.2.1.22). Catalysed by lactaldehyde dehydrogenase / glycolaldehyde dehydrogenase: Kvar_2858.
(S)-Lactaldehyde <=> Methylglyoxal. (S)-Lactaldehyde + NAD+ <=> Methylglyoxal + NADH + H+ (R10715, EC 1.1.1.6). Catalysed by glycerol dehydrogenase: Kvar_0606, Kvar_4980.
Arachidonate <=> Phosphatidylcholine. Phosphatidylcholine + H2O <=> 1-Acyl-sn-glycero-3-phosphocholine + Arachidonate (R01317, EC 3.1.1.4). Catalysed by phospholipase A1/A2: Kvar_4916.
Nicotinamide-beta-riboside <=> Nicotinamide. Nicotinamide-beta-riboside + Orthophosphate <=> Nicotinamide + alpha-D-Ribose 1-phosphate (R02294, EC 2.4.2.1). Catalysed by purine-nucleoside phosphorylase: Kvar_4411.
Nicotinamide-beta-riboside <=> Nicotinamide D-ribonucleotide. Nicotinamide D-ribonucleotide + H2O <=> Nicotinamide-beta-riboside + Orthophosphate (R02323, EC 3.1.3.5). Catalysed by 5'-nucleotidase: Kvar_3677; 5'/3'-nucleotidase: Kvar_0959; 5'-nucleotidase / UDP-sugar diphosphatase: Kvar_3920.
Nicotinamide D-ribonucleotide <=> NAD+. NAD+ + H2O <=> AMP + Nicotinamide D-ribonucleotide (R00103, EC 3.6.1.22, 3.6.1.9). Catalysed by NAD+ diphosphatase: Kvar_4864; nucleoside triphosphate diphosphatase: Kvar_0930.
Nicotinamide D-ribonucleotide <=> NAD+. ATP + Nicotinamide D-ribonucleotide <=> Diphosphate + NAD+ (R00137, EC 2.7.7.1, 2.7.7.18). Catalysed by nicotinate-nucleotide adenylyltransferase: Kvar_3695; HTH-type transcriptional regulator, transcriptional repressor of NAD biosynthesis genes: Kvar_4406.
Nicotinamide D-ribonucleotide <=> Nicotinate D-ribonucleotide. Nicotinamide D-ribonucleotide + H2O <=> Nicotinate D-ribonucleotide + Ammonia (R02322, EC 3.5.1.42). Catalysed by nicotinamide-nucleotide amidase: Kvar_1040.
Nicotinamide-beta-riboside <=> Nicotinamide D-ribonucleotide. ATP + Nicotinamide-beta-riboside <=> ADP + Nicotinamide D-ribonucleotide (R02324, EC 2.7.1.22). Catalysed by HTH-type transcriptional regulator, transcriptional repressor of NAD biosynthesis genes: Kvar_4406.
Propane-1,2-diol <=> Propanal. Propane-1,2-diol <=> Propanal + H2O (R02376, EC 4.2.1.28). Catalysed by propanediol dehydratase large subunit: Kvar_0865; propanediol dehydratase medium subunit: Kvar_0864; propanediol dehydratase small subunit: Kvar_0863.
Propane-1-ol <=> Propanal. Propane-1-ol + NAD+ <=> Propanal + NADH + H+ (R02377, EC 1.1.1.202). Catalysed by 1-propanol dehydrogenase: Kvar_0853.
L-Rhamnose <=> L-Rhamnulose (R02437, EC 5.3.1.14). Catalysed by L-rhamnose isomerase: Kvar_5006.
L-Rhamnulose <=> L-Rhamnulose 1-phosphate. ATP + L-Rhamnulose <=> ADP + L-Rhamnulose 1-phosphate (R03014, EC 2.7.1.5). Catalysed by rhamnulokinase: Kvar_5005.
L-Rhamnulose 1-phosphate <=> Glycerone phosphate. L-Rhamnulose 1-phosphate <=> Glycerone phosphate + (S)-Lactaldehyde (R02263, EC 4.1.2.19). Catalysed by rhamnulose-1-phosphate aldolase: Kvar_5007.
L-Rhamnonate <=> 2-Dehydro-3-deoxy-L-rhamnonate. L-Rhamnonate <=> 2-Dehydro-3-deoxy-L-rhamnonate + H2O (R03774, EC 4.2.1.90). Catalysed by L-rhamnonate dehydratase: Kvar_1401.
2-Dehydro-3-deoxy-L-rhamnonate <=> (S)-Lactaldehyde. 2-Dehydro-3-deoxy-L-rhamnonate <=> (S)-Lactaldehyde + Pyruvate (R02261, EC 4.1.2.53). Catalysed by 2-dehydro-3-deoxy-L-rhamnonate aldolase: Kvar_1403.
Deoxycytidine <=> Deoxyuridine. Deoxycytidine + H2O <=> Deoxyuridine + Ammonia (R02485, EC 3.5.4.5). Catalysed by cytidine deaminase: Kvar_1481.
Deoxyuridine <=> dUMP. ATP + Deoxyuridine <=> ADP + dUMP (R02099, EC 2.7.1.21). Catalysed by thymidine kinase: Kvar_1982.
Deoxyuridine <=> dUMP. dUMP + H2O <=> Deoxyuridine + Orthophosphate (R02102, EC 3.1.3.5, 3.1.3.89, 3.1.3.-). Catalysed by 5'-nucleotidase: Kvar_3677; 5'/3'-nucleotidase: Kvar_0959; 5'-deoxynucleotidase: Kvar_1372; pyrimidine 5'-nucleotidase: Kvar_4420; 5'-nucleotidase / UDP-sugar diphosphatase: Kvar_3920.
Deoxyuridine <=> Uracil. Deoxyuridine + Orthophosphate <=> Uracil + 2-Deoxy-D-ribose 1-phosphate (R02484, EC 2.4.2.3, 2.4.2.4, 2.4.2.1). Catalysed by uridine phosphorylase: Kvar_4905; thymidine phosphorylase: Kvar_4413; purine-nucleoside phosphorylase: Kvar_4411.
(R)-Lactaldehyde <=> Methylglyoxal. (R)-Lactaldehyde + NAD+ <=> Methylglyoxal + NADH + H+ (R02527, EC 1.1.1.79). Catalysed by glyoxylate/hydroxypyruvate reductase: Kvar_1089, Kvar_3325.
(R)-S-Lactoylglutathione <=> Methylglyoxal. (R)-S-Lactoylglutathione <=> Glutathione + Methylglyoxal (R02530, EC 4.4.1.5). Catalysed by lactoylglutathione lyase: Kvar_2282, Kvar_2313.
Mannitol <=> D-Mannitol 1-phosphate. Protein N(pi)-phospho-L-histidine + Mannitol <=> Protein histidine + D-Mannitol 1-phosphate (R02704, EC 2.7.1.197). Catalysed by mannitol PTS system EIIA component: Kvar_2642; mannitol PTS system EIICBA or EIICB component: Kvar_0159.
beta-D-Fructose 6-phosphate <=> alpha-D-Glucose 6-phosphate. alpha-D-Glucose 6-phosphate <=> beta-D-Fructose 6-phosphate (R02740, EC 5.3.1.9). Catalysed by glucose-6-phosphate isomerase: Kvar_4831.
2-Deoxy-D-ribose 1-phosphate <=> 2-Deoxy-D-ribose 5-phosphate (R02749, EC 5.4.2.7). Catalysed by phosphopentomutase: Kvar_4412.
2-Deoxy-D-ribose 5-phosphate <=> D-Glyceraldehyde 3-phosphate. 2-Deoxy-D-ribose 5-phosphate <=> D-Glyceraldehyde 3-phosphate + Acetaldehyde (R01066, EC 4.1.2.4). Catalysed by deoxyribose-phosphate aldolase: Kvar_4414.
2-Deoxy-D-ribose 5-phosphate <=> Deoxyribose. 2-Deoxy-D-ribose 5-phosphate + ADP <=> Deoxyribose + ATP (R02750, EC 2.7.1.15). Catalysed by ribokinase: Kvar_2606, Kvar_5062.
3-Oxoacyl-[acyl-carrier protein] <=> (3R)-3-Hydroxyacyl-[acyl-carrier protein]. (3R)-3-Hydroxyacyl-[acyl-carrier protein] + NADP+ <=> 3-Oxoacyl-[acyl-carrier protein] + NADPH + H+ (R02767, EC 1.1.1.100). Catalysed by 3-oxoacyl-[acyl-carrier protein] reductase: Kvar_3152, Kvar_3289, Kvar_3748.
(3R)-3-Hydroxyacyl-[acyl-carrier protein] <=> trans-2,3-Dehydroacyl-[acyl-carrier protein]. (3R)-3-Hydroxyacyl-[acyl-carrier protein] <=> trans-2,3-Dehydroacyl-[acyl-carrier protein] + H2O (R10208, EC 4.2.1.59). Catalysed by 3-hydroxyacyl-[acyl-carrier protein] dehydratase / trans-2-decenoyl-[acyl-carrier protein] isomerase: Kvar_3402; 3-hydroxyacyl-[acyl-carrier-protein] dehydratase: Kvar_4188.
UDP-N-acetylmuramoyl-L-alanine <=> UDP-N-acetylmuramoyl-L-alanyl-D-glutamate. ATP + UDP-N-acetylmuramoyl-L-alanine + D-Glutamate <=> ADP + Orthophosphate + UDP-N-acetylmuramoyl-L-alanyl-D-glutamate (R02783, EC 6.3.2.9). Catalysed by UDP-N-acetylmuramoylalanine--D-glutamate ligase: Kvar_4290.
UDP-N-acetylmuramoyl-L-alanyl-gamma-D-glutamyl-L-lysine <=> UDPMurNAc(oyl-L-Ala-D-gamma-Glu-L-Lys-D-Ala-D-Ala). ATP + UDP-N-acetylmuramoyl-L-alanyl-gamma-D-glutamyl-L-lysine + D-Alanyl-D-alanine <=> ADP + Orthophosphate + UDPMurNAc(oyl-L-Ala-D-gamma-Glu-L-Lys-D-Ala-D-Ala) (R04573, EC 6.3.2.10). Catalysed by UDP-N-acetylmuramoyl-tripeptide--D-alanyl-D-alanine ligase: Kvar_4292.

Name of this pathway: Metabolic pathways - Klebsiella variicola At-22
KEGG pathway kva01100
